Atrazine degradation in Micromonospora aurantiaca (strain ATCC 27029 / DSM 43813 / JCM 10878 / NBRC 16125 / INA 9442)
Subsystem of Path2Models BMID000000141622, a genome-scale metabolic model of Micromonospora aurantiaca (strain ATCC 27029 / DSM 43813 / JCM 10878 / NBRC 16125 / INA 9442). It holds 2 reactions and 5 genes.
The model assigns no subsystems; reactions are grouped by the KEGG pathway of their KEGG reaction, so a group may be only a fragment of its pathway. Arrows are two-way because the pipeline did not curate directions.

1. Urea amidohydrolase (MNXR5297_i), EC 3.5.1.5
   2 H(+) + urea + H2O <=> CO(2) + 2 NH4(+)  (intracellular)
   Genes: Micau_4528 or Micau_4529 or MetaCyc_GHOD_4563_MONOMER or MetaCyc_GHOD_4564_MONOMER

2. urea-1-carboxylate amidohydrolase (MNXR681_i), EC 3.5.1.54
   3 H(+) + urea-1-carboxylate + H2O <=> 2 CO(2) + 2 NH4(+)  (intracellular)
   Genes: MetaCyc_GHOD_145_MONOMER

Genes: Micau_4528, Micau_4529, MetaCyc_GHOD_4563_MONOMER, MetaCyc_GHOD_4564_MONOMER, MetaCyc_GHOD_145_MONOMER